One subsystem of C_acetobutylicum (DriesClose/Validation-PaRMMoSaHN), a genome-scale metabolic model of an organism or community that the file does not name: 5 reactions and 6 genes.

1. Ethanol:NADP+ oxidoreductase, EC 1.1.1.2
   NADP + Ethanol ⇌ H+ + NADPH + Acetaldehyde  (cytosol)
   Genes: BCPNCO_16855 or BCPNCO_16860 or BCPNCO_17335

2. Glycerol:NADP+ oxidoreductase, EC 1.1.1.2
   NADP + Glycerol ⇌ H+ + NADPH + D-Glyceraldehyde  (cytosol)
   Genes: BCPNCO_10105 or BCPNCO_16855 or BCPNCO_16860 or BCPNCO_17335

3. D-Xylonate hydro-lyase, EC 4.2.1.82
   D-Xylonate → H2O + 2-Dehydro-3-deoxy-D-xylonate  (cytosol)
   Genes: BCPNCO_16170 or BCPNCO_18425

4. indole-3-ethanol:NADP+ oxidoreductase, EC 1.1.1.2
   NADP + Tryptophol ⇌ H+ + NADPH + Indoleacetaldehyde  (cytosol)
   Genes: BCPNCO_16855 or BCPNCO_16860 or BCPNCO_17335

5. 6-Hydroxyhexanoate:NADP+ oxidoreductase, EC 1.1.1.2
   NADP + 6-Hydroxyhexanoate ⇌ H+ + NADPH + 6-Oxohexanoate  (cytosol)
   Genes: BCPNCO_16855 or BCPNCO_16860 or BCPNCO_17335

Subsystem: ethylene glycol biosynthesis (engineered)